Cardiolipin Biosynthesis CL(i-14:0/18:2(9Z,11Z)/18:2(9Z,11Z)/20:0) (PW243990)

Organism: Homo sapiens
Category: Metabolic

Summary
Cardiolipin (CL) is an important component of the inner mitochondrial membrane where it constitutes about 20% of the total lipid composition. It is essential for the optimal function of numerous enzymes that are involved in mitochondrial energy metabolism (Wikipedia). Cardiolipin biosynthesis occurs mainly in the mitochondria, but there also exists an alternative synthesis route for CDP-diacylglycerol that takes place in the endoplasmic reticulum. This second route may supplement this pathway. All membrane-localized enzymes are coloured dark green in the image. First, dihydroxyacetone phosphate (or glycerone phosphate) from glycolysis is used by the cytosolic enzyme glycerol-3-phosphate dehydrogenase [NAD(+)] to synthesize sn-glycerol 3-phosphate. Second, the mitochondrial outer membrane enzyme glycerol-3-phosphate acyltransferase esterifies an acyl-group to the sn-1 position of sn-glycerol 3-phosphate to form 1-acyl-sn-glycerol 3-phosphate (lysophosphatidic acid or LPA). Third, the enzyme 1-acyl-sn-glycerol-3-phosphate acyltransferase converts LPA into phosphatidic acid (PA or 1,2-diacyl-sn-glycerol 3-phosphate) by esterifying an acyl-group to the sn-2 position of the glycerol backbone. PA is then transferred to the inner mitochondrial membrane to continue cardiolipin synthesis. Fourth, magnesium-dependent phosphatidate cytidylyltransferase catalyzes the conversion of PA into CDP-diacylglycerol. Fifth, CDP-diacylglycerol--glycerol-3-phosphate 3-phosphatidyltransferase synthesizes phosphatidylglycerophosphate (PGP). Sixth, phosphatidylglycerophosphatase and protein-tyrosine phosphatase dephosphorylates PGP to form phosphatidylglycerol (PG). Last, cardiolipin synthase catalyzes the synthesis of cardiolipin by transferring a phosphatidyl group from a second CDP-diacylglycerol to PG. It requires a divalent metal cation cofactor.

Reactions among these elements
1. Dihydroxyacetone phosphate + NADH => Glycerol 3-phosphate + NAD; catalyst: Glycerol-3-phosphate dehydrogenase [NAD(+)], cytoplasmic (GPD1)
2. Isotetradecanoyl-CoA + Glycerol 3-phosphate => Coenzyme A + LysoPA(i-14:0/0:0); catalyst: Glycerol-3-phosphate acyltransferase (GPAM)

Proteins
Glycerol-3-phosphate dehydrogenase [NAD(+)], cytoplasmic (GPD1, P21695); 1-Acyl-sn-glycerol-3-phosphate acyltransferase epsilon (AGPAT5, Q9NUQ2); Phosphatidate cytidylyltransferase 2 (CDS2, O95674); CDP-diacylglycerol--glycerol-3-phosphate 3-phosphatidyltransferase, mitochondrial (PGS1, Q32NB8); Phosphatidylglycerophosphatase and protein-tyrosine phosphatase 1 (PTPMT1, Q8WUK0); Cardiolipin synthase (CRLS1, Q9UJA2); Glycerol-3-phosphate acyltransferase

Genes in the diagram
GPAM

Metabolites
(9Z,11Z)-Octadecadienoyl-CoA; CDP-DG(i-14:0/18:2(9Z,11Z)); Coenzyme A; Cytidine monophosphate; Cytidine triphosphate; Dihydroxyacetone phosphate; Glycerol 3-phosphate; Hydrogen Ion; Isotetradecanoyl-CoA; LysoPA(i-14:0/0:0); NAD; NADH; PG(16:0/16:0); Phosphate; Pyrophosphate; Water

References
PMID 16678169, PMID 21173190, PMID 22409430, PMID 18238778, PMID 16460752